One subsystem of AGORA2 Staphylococcus aureus M0792, a genome-scale metabolic model of Staphylococcus aureus M0792, version 2.01: 5 reactions and 7 genes.

1. Acetoacetyl Coenzyme A:Acetate Coa-Transferase, EC 6.2.1.16
   Acetoacetate + ATP + Coenzyme A -> Acetoacetyl-CoA + AMP + Diphosphate  (cytosol)
   Genes: (B462_RS05065 or B462_RS06700 or B462_RS04795) and unknown gene
   Rhea 16120; KEGG R01357; MetaNetX MNXR95136

2. 2-Oxobutanoate formate lyase, EC 2.3.1.54
   2-Oxobutanoate + Coenzyme A -> Formate + Propanoyl-CoA  (cytosol)
   Genes: B462_RS05025
   MetaNetX MNXR3938

3. Phosphate acetyltransferase, EC 2.3.1.8
   hydrogenphosphate + Propanoyl-CoA -> Coenzyme A + Propanoyl phosphate  (cytosol)
   Genes: B462_RS06765
   MetaNetX MNXR4501

4. Propionate kinase, EC 2.7.2.1
   ADP + Propanoyl phosphate <-> ATP + Propionate  (cytosol)
   Genes: B462_RS12615
   MetaNetX MNXR4375

5. Acetate Coenzyme A Ligase (ADP-Forming), EC 6.2.1.13
   ATP + Coenzyme A + Propionate -> ADP + hydrogenphosphate + Propanoyl-CoA  (cytosol)
   Genes: B462_RS12725 and unknown gene
   MetaNetX MNXR95221

Genes: B462_RS05065, B462_RS06700, B462_RS04795, B462_RS12725, B462_RS05025, B462_RS12615, B462_RS06765

Subsystem: Propanoate metabolism